One subsystem of Path2Models BMID000000141228, a genome-scale metabolic model of Staphylococcus aureus (strain MSSA476): 2 reactions and 1 gene.
The model assigns no subsystems; reactions are grouped by the KEGG pathway of their KEGG reaction, so a group may be only a fragment of its pathway. Arrows are two-way because the pipeline did not curate directions.

1. retinol:NAD+ oxidoreductase, EC 1.1.1.1, 1.1.1.105
   H(+) + NADH(2-) + retinal <-> all-trans-retinol + NAD(+)  (intracellular)
   Genes: SAS0573
   KEGG R02124

2. retinol: NADP+ oxidoreductase, EC 1.1.1.-, 1.1.1.105, 1.1.1.300
   H(+) + retinal + NADPH <-> all-trans-retinol + NADP(+)  (intracellular)
   Genes: SAS0573
   KEGG R08379

Subsystem: Retinol metabolism